ATP-driven transport in an organism or community that the file does not name
Subsystem of bin_7_unicycler (gzampieri/coco_paper), a genome-scale metabolic model of an organism or community that the file does not name. It holds 3 reactions and 5 genes.
The model file names no subsystems; reactions are grouped by the subsystem or pathway that their identifiers have in BiGG, VMH, KEGG or MetaCyc, so a group may be only a fragment of its pathway.

- ATP [cytosol] + H2O [cytosol] + L-Arginine [extracellular space] → ADP [cytosol] + L-Arginine [cytosol] + H+ [cytosol] + Phosphate [cytosol]. L-arginine transport via ABC system (EC 3.6.3.21), encoded by bin_7_unicycler__4_72 or bin_7_unicycler__7_75.
- ATP [cytosol] + H2O [cytosol] + L-Lysine [extracellular space] → ADP [cytosol] + H+ [cytosol] + L-Lysine [cytosol] + Phosphate [cytosol]. L-lysine transport via ABC system (EC 3.6.3.21), encoded by bin_7_unicycler__4_72.
- ATP [cytosol] + H2O [cytosol] + L-Threonine [extracellular space] → ADP [cytosol] + H+ [cytosol] + Phosphate [cytosol] + L-Threonine [cytosol]. L-threonine transport via ABC system, encoded by bin_7_unicycler__2_33 and bin_7_unicycler__2_34 and bin_7_unicycler__2_35.